A KEGG organism pathway
Organism: Streptomyces sp. BRB040 (Prokaryotes > Bacteria > Actinomycetota > Streptomyces)
Projected from a reference pathway through KEGG orthologs, so not all of it need apply to this organism.
Only part of this genome's gene assignments is listed here.

Reactions
Benzaldehyde => Benzoate. Benzaldehyde + NAD+ + H2O <=> Benzoate + NADH + H+ (R01419, EC 1.2.1.28). Catalysed by benzaldehyde dehydrogenase (NAD): ABDE16_35765.
3-Hydroxybenzaldehyde => 3-Hydroxybenzoate. 3-Hydroxybenzaldehyde + NAD+ + H2O <=> 3-Hydroxybenzoate + NADH + H+ (R07667, EC 1.2.1.28). Catalysed by benzaldehyde dehydrogenase (NAD): ABDE16_35765.
4-Hydroxybenzaldehyde => 4-Hydroxybenzoate. 4-Hydroxybenzaldehyde + NAD+ + H2O <=> 4-Hydroxybenzoate + NADH + H+ (R01293, EC 1.2.1.28). Catalysed by benzaldehyde dehydrogenase (NAD): ABDE16_35765.
3-Chloro-2-methyldienelactone => 3-Chloro-2-methylmaleylacetate. 3-Chloro-2-methyldienelactone + H2O <=> 3-Chloro-2-methylmaleylacetate (R09220, EC 3.1.1.45). Catalysed by carboxymethylenebutenolidase: ABDE16_35375.
2-Chloro-5-methyl-cis-dienelactone => 2-Chloro-5-methylmaleylacetate. 2-Chloro-5-methyl-cis-dienelactone + H2O <=> 2-Chloro-5-methylmaleylacetate (R09222, EC 3.1.1.45). Catalysed by carboxymethylenebutenolidase: ABDE16_35375.

The pathway described above: Toluene degradation - Streptomyces sp. BRB040
KEGG pathway stbr00623
Class: Metabolism > Xenobiotics biodegradation and metabolism
